1655.52 (emmamglass/PATHGENN): Pentose and glucuronate interconversions
Organism: Actinomyces naeslundii
3 reactions and 4 genes.
The model file names no subsystems; reactions are grouped by the subsystem or pathway that their identifiers have in BiGG, VMH, KEGG or MetaCyc, so a group may be only a fragment of its pathway.
Gene identifiers with a prefix, such as ane:AN27039_2755, appear to be sequence matches in KEGG and can belong to other species.

- UTP + Glucose-1-phosphate ⇌ PPi + UDP-glucose in the cytosol. GALU (EC 2.7.7.9), encoded by ane:AN27039_2755 or aos:AXE84_11345.
- L-Lyxulose + ATP ⇌ L-Xylulose 1-phosphate + ADP + H+ in the cytosol. Atp:L-Xylulose 1-Phosphotransferase (EC 2.7.1.5), encoded by ane:AN27039_3050.
- D-Altronate + NAD ⇌ D-Tagaturonate + NADH + H+ in the cytosol. D-Altronate:NAD+ 3-oxidoreductase (EC 1.1.1.58), encoded by sbu:SpiBuddy_3010.

Genes: ane:AN27039_2755, aos:AXE84_11345, ane:AN27039_3050, sbu:SpiBuddy_3010